model (BioSystemsUM/merlinv4_paper): O-Glycan biosynthesis
Organism: an organism or community that the file does not name
12 reactions and 5 genes.
The model file names no subsystems; reactions are grouped by the subsystem or pathway that their identifiers have in BiGG, VMH, KEGG or MetaCyc, so a group may be only a fragment of its pathway.

- UDPgalactose_C15H22N2O17P2 + Hyp(4-b1)Ara(2-b1)Ara(2-b1)Ara_null => Hyp(4-b1)Ara(2-b1)Ara[(2-b1)Ara](3-a1)Gal_null + UDP C9H11N2O12P2_C9H11N2O12P2 in the 8. UDPgalactose+Hyp(4-b1)Ara(2-b1)Ara(2-b1)Ara=>Hyp(4-b1)Ara(2-b1)Ara[(2-b1)Ara](3-a1)Gal+UDPC9H11N2O12P2, encoded by maker_Scaffold_875-snap-gene-0.238-mRNA-1 protein AED_0.14 eAED_0.18 QI_0|0.58|0.46|1|0.66|0.76|13|0|871.
- Hyp(4-b1)Ara(2-b1)Ara_null + UDPgalactose_C15H22N2O17P2 => Hyp(4-b1)Ara[(2-b1)Ara](3-a1)Gal_null + UDP C9H11N2O12P2_C9H11N2O12P2 in the 8. Hyp(4-b1)Ara(2-b1)Ara+UDPgalactose=>Hyp(4-b1)Ara[(2-b1)Ara](3-a1)Gal+UDPC9H11N2O12P2, encoded by maker_Scaffold_875-snap-gene-0.238-mRNA-1 protein AED_0.14 eAED_0.18 QI_0|0.58|0.46|1|0.66|0.76|13|0|871.
- UDPgalactose_C15H22N2O17P2 + Hyp(4-b1)Ara[(2-b1)Ara](3-a1)Gal_null => Hyp(4-b1)Ara[(2-b1)Ara(2-a1)Gal](3-a1)Gal_null + UDP C9H11N2O12P2_C9H11N2O12P2 in the 8. UDPgalactose+Hyp(4-b1)Ara[(2-b1)Ara](3-a1)Gal=>Hyp(4-b1)Ara[(2-b1)Ara(2-a1)Gal](3-a1)Gal+UDPC9H11N2O12P2, encoded by maker_Scaffold_875-snap-gene-0.238-mRNA-1 protein AED_0.14 eAED_0.18 QI_0|0.58|0.46|1|0.66|0.76|13|0|871.
- UDPgalactose_C15H22N2O17P2 + Hyp(4-b1)Ara(2-b1)Ara(2-a1)Gal(5-b1)Ara_null => Hyp(4-b1)Ara[(2-b1)Ara(2-a1)Gal(2-b1)Ara](3-a1)Gal_null + UDP C9H11N2O12P2_C9H11N2O12P2 in the 8. UDPgalactose+Hyp(4-b1)Ara(2-b1)Ara(2-a1)Gal(5-b1)Ara=>Hyp(4-b1)Ara[(2-b1)Ara(2-a1)Gal(2-b1)Ara](3-a1)Gal+UDPC9H11N2O12P2, encoded by maker_Scaffold_875-snap-gene-0.238-mRNA-1 protein AED_0.14 eAED_0.18 QI_0|0.58|0.46|1|0.66|0.76|13|0|871.
- Hyp(4-b1)Ara_null + UDPgalactose_C15H22N2O17P2 => Hyp(4-b1)Ara(2-a1)Gal_null + UDP C9H11N2O12P2_C9H11N2O12P2 in the 8. Hyp(4-b1)Ara+UDPgalactose=>Hyp(4-b1)Ara(2-a1)Gal+UDPC9H11N2O12P2, encoded by maker_Scaffold_875-snap-gene-0.238-mRNA-1 protein AED_0.14 eAED_0.18 QI_0|0.58|0.46|1|0.66|0.76|13|0|871.
- Hyp(4-b1)Ara(2-b1)Ara_null + UDPgalactose_C15H22N2O17P2 => Hyp(4-b1)Ara(2-b1)Ara(2-a1)Gal_null + UDP C9H11N2O12P2_C9H11N2O12P2 in the 8. Hyp(4-b1)Ara(2-b1)Ara+UDPgalactose=>Hyp(4-b1)Ara(2-b1)Ara(2-a1)Gal+UDPC9H11N2O12P2, encoded by maker_Scaffold_875-snap-gene-0.238-mRNA-1 protein AED_0.14 eAED_0.18 QI_0|0.58|0.46|1|0.66|0.76|13|0|871.
- UDPgalactose_C15H22N2O17P2 + Hyp(4-b1)Ara(2-b1)Ara(2-a1)Gal_null => Hyp(4-b1)Ara(2-b1)Ara[(2-a1)Gal](3-a1)Gal_null + UDP C9H11N2O12P2_C9H11N2O12P2 in the 8. UDPgalactose+Hyp(4-b1)Ara(2-b1)Ara(2-a1)Gal=>Hyp(4-b1)Ara(2-b1)Ara[(2-a1)Gal](3-a1)Gal+UDPC9H11N2O12P2, encoded by maker_Scaffold_875-snap-gene-0.238-mRNA-1 protein AED_0.14 eAED_0.18 QI_0|0.58|0.46|1|0.66|0.76|13|0|871.
- UDPgalactose_C15H22N2O17P2 + Hyp(4-b1)Ara(2-b1)Ara(2-a1)Gal_null => Hyp(4-b1)Ara[(2-b1)Ara(2-a1)Gal](3-a1)Gal_null + UDP C9H11N2O12P2_C9H11N2O12P2 in the 8. UDPgalactose+Hyp(4-b1)Ara(2-b1)Ara(2-a1)Gal=>Hyp(4-b1)Ara[(2-b1)Ara(2-a1)Gal](3-a1)Gal+UDPC9H11N2O12P2, encoded by maker_Scaffold_875-snap-gene-0.238-mRNA-1 protein AED_0.14 eAED_0.18 QI_0|0.58|0.46|1|0.66|0.76|13|0|871.
- UDPgalactose_C15H22N2O17P2 + Hyp(4-b1)Ara(2-b1)Ara(2-b1)Ara_null => UDP C9H11N2O12P2_C9H11N2O12P2 + Hyp(4-b1)Ara(2-b1)Ara(2-b1)Ara(2-a1)Gal_null in the 8. UDPgalactose+Hyp(4-b1)Ara(2-b1)Ara(2-b1)Ara=>UDPC9H11N2O12P2+Hyp(4-b1)Ara(2-b1)Ara(2-b1)Ara(2-a1)Gal, encoded by maker_Scaffold_875-snap-gene-0.238-mRNA-1 protein AED_0.14 eAED_0.18 QI_0|0.58|0.46|1|0.66|0.76|13|0|871.
- UDPgalactose_C15H22N2O17P2 + Hyp(4-b1)Ara[(2-b1)Ara](3-a1)Gal(2-b1)Ara_null => UDP C9H11N2O12P2_C9H11N2O12P2 + Hyp(4-b1)Ara[(2-b1)Ara](3-a1)Gal(2-b1)Ara(2-a1)Gal_null in the 8. UDPgalactose+Hyp(4-b1)Ara[(2-b1)Ara](3-a1)Gal(2-b1)Ara=>UDPC9H11N2O12P2+Hyp(4-b1)Ara[(2-b1)Ara](3-a1)Gal(2-b1)Ara(2-a1)Gal, encoded by maker_Scaffold_875-snap-gene-0.238-mRNA-1 protein AED_0.14 eAED_0.18 QI_0|0.58|0.46|1|0.66|0.76|13|0|871.
- UDPgalactose_C15H22N2O17P2 + Hyp(4-b1)Ara[(2-b1)Ara](3-a1)Gal(2-b1)Ara_null => Hyp(4-b1)Ara[(2-b1)Ara(2-a1)Gal](3-a1)Gal(2-b1)Ara_null + UDP C9H11N2O12P2_C9H11N2O12P2 in the 8. UDPgalactose+Hyp(4-b1)Ara[(2-b1)Ara](3-a1)Gal(2-b1)Ara=>Hyp(4-b1)Ara[(2-b1)Ara(2-a1)Gal](3-a1)Gal(2-b1)Ara+UDPC9H11N2O12P2, encoded by maker_Scaffold_875-snap-gene-0.238-mRNA-1 protein AED_0.14 eAED_0.18 QI_0|0.58|0.46|1|0.66|0.76|13|0|871.
- UDPgalactose_C15H22N2O17P2 + Trans 4 Hydroxy L proline C5H9NO3_C5H9NO3 => Hyp(4-a1)Gal_null + UDP C9H11N2O12P2_C9H11N2O12P2 in the 8. UDPgalactose+Trans4HydroxyLprolineC5H9NO3=>Hyp(4-a1)Gal+UDPC9H11N2O12P2, encoded by maker_Scaffold_875-snap-gene-0.238-mRNA-1 protein AED_0.14 eAED_0.18 QI_0|0.58|0.46|1|0.66|0.76|13|0|871.